A KEGG organism pathway
Organism: Geobacter sp. FeAm09 (Prokaryotes > Bacteria > Thermodesulfobacteriota > Geobacter)
Genes are placed on KEGG's reference pathway by orthology. The organism may not use every step.

[Reaction sequence 1]
(1) Phosphatidate => CDP-diacylglycerol. CTP + Phosphatidate <=> Diphosphate + CDP-diacylglycerol (R01799, EC 2.7.7.41). Catalysed by phosphatidate cytidylyltransferase: FO488_13550.
(2) CDP-diacylglycerol => Phosphatidylserine. CDP-diacylglycerol + L-Serine <=> CMP + Phosphatidylserine (R01800, EC 2.7.8.8). Catalysed by CDP-diacylglycerol---serine O-phosphatidyltransferase: pssA (FO488_07980).
(3) Phosphatidylserine => Phosphatidylethanolamine. Phosphatidylserine <=> Phosphatidylethanolamine + CO2 (R02055, EC 4.1.1.65). Catalysed by phosphatidylserine decarboxylase: FO488_07975.

[Further reactions]
- 1,2-Diacyl-sn-glycerol => Phosphatidate. ATP + 1,2-Diacyl-sn-glycerol <=> ADP + Phosphatidate (R02240, EC 2.7.1.107). Catalysed by diacylglycerol kinase (ATP): FO488_04310.
- sn-Glycero-3-phosphocholine => sn-Glycerol 3-phosphate + Choline. sn-Glycero-3-phosphocholine + H2O <=> Choline + sn-Glycerol 3-phosphate (R01030, EC 3.1.4.46). Catalysed by glycerophosphoryl diester phosphodiesterase: FO488_01000.
- sn-Glycerol 3-phosphate <=> Glycerone phosphate. sn-Glycerol 3-phosphate + NAD+ <=> Glycerone phosphate + NADH + H+ (R00842, EC 1.1.1.94). Catalysed by glycerol-3-phosphate dehydrogenase (NAD(P)+): FO488_00975.
- 1-Acyl-sn-glycerol 3-phosphate => Phosphatidate. Phosphatidate + CoA <=> 1-Acyl-sn-glycerol 3-phosphate + Acyl-CoA (R02241, EC 2.3.1.51). Catalysed by 1-acyl-sn-glycerol-3-phosphate acyltransferase: FO488_15365, FO488_17860.
- sn-Glycerol 3-phosphate <=> Glycerone phosphate. sn-Glycerol 3-phosphate + NADP+ <=> Glycerone phosphate + NADPH + H+ (R00844, EC 1.1.1.94). Catalysed by glycerol-3-phosphate dehydrogenase (NAD(P)+): FO488_00975.
- sn-Glycerol 3-phosphate => 1-Acyl-sn-glycerol 3-phosphate. Acyl phosphate + sn-Glycerol 3-phosphate <=> 1-Acyl-sn-glycerol 3-phosphate + Orthophosphate (R12241, EC 2.3.1.275). Catalysed by acyl phosphate:glycerol-3-phosphate acyltransferase: FO488_14245.
- sn-Glycero-3-phosphoethanolamine => Ethanolamine + sn-Glycerol 3-phosphate. sn-Glycero-3-phosphoethanolamine + H2O <=> Ethanolamine + sn-Glycerol 3-phosphate (R01470, EC 3.1.4.46). Catalysed by glycerophosphoryl diester phosphodiesterase: FO488_01000.
- 2-Acyl-sn-glycero-3-phosphoethanolamine => Phosphatidylethanolamine. Acyl-[acyl-carrier protein] + 2-Acyl-sn-glycero-3-phosphoethanolamine <=> Acyl-carrier protein + Phosphatidylethanolamine (R04864, EC 2.3.1.40). Catalysed by acyl-[acyl-carrier-protein]-phospholipid O-acyltransferase / long-chain-fatty-acid--[acyl-carrier-protein] ligase: FO488_03505.
- CDP-diacylglycerol => Phosphatidate. CDP-diacylglycerol + H2O <=> CMP + Phosphatidate (R01797, EC 3.6.1.26). Catalysed by CDP-diacylglycerol pyrophosphatase: FO488_15315.
- CDP-diacylglycerol => Phosphatidylglycerophosphate. CDP-diacylglycerol + sn-Glycerol 3-phosphate <=> CMP + Phosphatidylglycerophosphate (R01801, EC 2.7.8.5). Catalysed by CDP-diacylglycerol---glycerol-3-phosphate 3-phosphatidyltransferase: pgsA (FO488_08815).

[Other genes on the map]
- FO488_12670: phospholipase
- FO488_17605: cardiolipin synthase

This pathway is Glycerophospholipid metabolism - Geobacter sp. FeAm09.
KEGG pathway gef00564
Class: Metabolism > Lipid metabolism

[Modules complete in this genome]
- Phosphatidylethanolamine (PE) biosynthesis, PA => PS => PE (M00093)
